# Protein export - Geobacter sp. 60473
KEGG pathway gec03060
Organism: Geobacter sp. 60473 (Prokaryotes > Bacteria > Thermodesulfobacteriota > Geobacter)
Derived from the reference map by orthology, which does not show that the pathway is active here.
Only part of this genome's gene assignments is listed here.
Class: Genetic Information Processing > Folding, sorting and degradation

The protein export is the active transport of proteins from the cytoplasm to the exterior of the cell, or to the periplasmic compartment in Gram-negative bacteria. The sec dependent pathway is the general protein export system that transports newly synthesized proteins into or across the cell membrane. The translocation channel is formed from a conserved trimeric membrane protein complex, called the Sec61/SecY complex. The twin-arginine translocation (Tat) pathway is another protein transport system that transports folded proteins in bacteria, archaea, and chloroplasts. Many Tat systems comprise three functionally different membrane proteins, TatA, TatB, and TatC, but TatA and TatE seem to have overlapping functions, with TatA having by far the more important role.

Genes
  secA (GEO60473_14960): preprotein translocase subunit SecA [K03070; EC 7.4.2.8]
  secE (GEO60473_22960): preprotein translocase subunit SecE [K03073]
  secF (GEO60473_03230): preprotein translocase subunit SecF [K03074]
  secY (GEO60473_22640): preprotein translocase subunit SecY [K03076]
  lspA (GEO60473_25480): signal peptidase II [K03101; EC 3.4.23.36]
  ffh (GEO60473_00960): signal recognition particle subunit SRP54 [K03106; EC 3.6.5.4]
  ftsY (GEO60473_17570): fused signal recognition particle receptor [K03110]
  tatC (GEO60473_09010): sec-independent protein translocase protein TatC [K03118]
  yajC (GEO60473_03210): preprotein translocase subunit YajC [K03210]
  yidC (GEO60473_29040): YidC/Oxa1 family membrane protein insertase [K03217]
